ModelinRefCondition_phllqne_c (bgoli/cbmpy-dev): Photosynthesis
Organism: an organism or community that the file does not name
11 reactions.
The model file names no subsystems; reactions are grouped by the subsystem or pathway that their identifiers have in BiGG, VMH, KEGG or MetaCyc, so a group may be only a fragment of its pathway.

reaction | equation | compartment | EC | gene rule | PMID
MEHLER: Mehler reaction | H+ + 0.5 O2 + NADPH → H2O + NADP+ | cytosol | 1.6.3.2 | - | -
PSI_2: photosystem I (ferrocytochrome) | 2 Ferrocytochrome c6 [thylakoid lumen] + 2 Oxidized ferredoxin [cytosol] + 2 Photon [cytosol] → 2 Ferricytochrome c6 [thylakoid lumen] + 2 Reduced ferredoxin [cytosol] | several | - | - | -
FNOR: ferredoxin---NADP+ reductase | H+ + NADP+ + 2 Reduced ferredoxin ⇌ NADPH + 2 Oxidized ferredoxin | cytosol | 1.18.1.2 | - | -
PSI: photosystem I (plastocyanin) | 2 Plastocyanin(Cu+) [thylakoid lumen] + 2 Oxidized ferredoxin [cytosol] + 2 Photon [cytosol] → 2 Plastocyanin(Cu2+) [thylakoid lumen] + 2 Reduced ferredoxin [cytosol] | several | - | - | -
FQR: Cyclic Electron Flow | 2 H+ [cytosol] + Plastoquinone [thylakoid lumen] + 2 Reduced ferredoxin [cytosol] → Plastoquinol [thylakoid lumen] + 2 Oxidized ferredoxin [cytosol] | several | - | - | -
CYTBDu: cytochrome oxidase bd (plastocianine-8_ 2 protons) (lumen) | Plastoquinol + 0.5 O2 → Plastoquinone + H2O | thylakoid lumen | - | - | -
PSII: photosystem II | 2 H+ [cytosol] + Plastoquinone [thylakoid lumen] + H2O [thylakoid lumen] + 2 Photon [cytosol] → 2 H+ [thylakoid lumen] + Plastoquinol [thylakoid lumen] + 0.5 O2 [thylakoid lumen] | several | - | - | -
CBFCu: cytochrome b6/f complex | 2 H+ [cytosol] + Plastoquinol [thylakoid lumen] + 2 Plastocyanin(Cu2+) [thylakoid lumen] → 4 H+ [thylakoid lumen] + Plastoquinone [thylakoid lumen] + 2 Plastocyanin(Cu+) [thylakoid lumen] | several | - | - | -
CYO1b2_syn: cytochrome c oxidase, synechocystis (2 protons) | 4 H+ [cytosol] + 2 Plastocyanin(Cu+) [thylakoid lumen] + 0.5 O2 [thylakoid lumen] → 2 H+ [thylakoid lumen] + 2 Plastocyanin(Cu2+) [thylakoid lumen] + H2O [thylakoid lumen] | several | - | - | -
CBFC2: cytochrome b6/f complex | 2 H+ [cytosol] + 2 Ferricytochrome c6 [thylakoid lumen] + Plastoquinol [thylakoid lumen] → 4 H+ [thylakoid lumen] + 2 Ferrocytochrome c6 [thylakoid lumen] + Plastoquinone [thylakoid lumen] | several | - | - | -
CYO1b_syn: cytochrome c oxidase, synechocystis (2 protons) | 4 H+ [cytosol] + 2 Ferrocytochrome c6 [thylakoid lumen] + 0.5 O2 [thylakoid lumen] → 2 H+ [thylakoid lumen] + 2 Ferricytochrome c6 [thylakoid lumen] + H2O [thylakoid lumen] | several | - | - | -